Gut microbiome atlas model msp_0089: Citrate cycle (TCA cycle)
Organism: Alistipes finegoldii (metagenomic species pangenome msp_0089)
6 reactions.
The model file names no subsystems; reactions are grouped by the subsystem or pathway that their identifiers have in BiGG, VMH, KEGG or MetaCyc, so a group may be only a fragment of its pathway.

1. (S)-malate:NAD+ oxidoreductase, EC 1.1.1.37
   NAD + L-Malate <-> NADH + Oxaloacetate + H+  (cytosol)

2. Pyruvate:carbon-dioxide ligase (ADP-forming), EC 6.4.1.1
   ATP + Pyruvate + H2CO3 <-> ADP + Phosphate + Oxaloacetate + H+  (cytosol)

3. Citrate oxaloacetate-lyase ((pro-3S)-CH2COO- -> acetyl-CoA), EC 2.3.3.1, 2.3.3.3, 4.1.3.7
   H2O + Acetyl-CoA + Oxaloacetate -> CoA + H+ + Citrate  (cytosol)

4. (S)-Malate hydro-lyase, EC 4.2.1.2
   L-Malate <-> H2O + Fumarate  (cytosol)

5. Succinate:ubiquinone oxidoreductase, EC 1.3.5.1
   Succinate + Q <-> Fumarate + QH2  (cytosol)

6. 2-oxoglutarate:ferredoxin oxidoreductase (decarboxylating), EC 1.2.7.3
   CoA + 2-Oxoglutarate + 2 Oxidizedferredoxin -> CO2 + 2 H+ + Succinyl-CoA + 2 Reducedferredoxin  (cytosol)